One subsystem of SRR9274984.asm1 (Gibbons-Lab/2021_microbiome_course_data), a genome-scale metabolic model of an organism or community that the file does not name: 3 reactions and 2 genes.
The model file names no subsystems; reactions are grouped by the subsystem or pathway that their identifiers have in BiGG, VMH, KEGG or MetaCyc, so a group may be only a fragment of its pathway.

1. Deamino-NAD+ nucleotidohydrolase, EC 3.6.1.22, 3.6.1.9
   Deamino-NAD+ + H2O -> AMP + 2 H+ + Nicotinate D-ribonucleotide  (cytosol)
   Genes: k141_90_64

2. Nicotinate-mononucleotide adenylyltransferase, EC 6.3.5.1
   ATP + Deamino-NAD+ + L-Glutamine + H2O -> AMP + L-Glutamate + H+ + NAD+ + Diphosphate  (cytosol)
   Genes: k141_92_21

3. NMN synthetase, EC 2.4.2.12
   H+ + Nicotinamide + 5-Phospho-alpha-D-ribose 1-diphosphate -> NMN + Diphosphate  (cytosol)

Genes: k141_90_64, k141_92_21

Subsystem: NAD Metabolism